One subsystem of AGORA2 Escherichia coli 2726950, a genome-scale metabolic model of Escherichia coli 2726950, version 2.01: 29 reactions and 34 genes.

- chorismate + L-glutamine -> 4-amino-4-deoxychorismate + L-glutamate in the cytosol. 4-amino-4-deoxychorismate synthase (EC 2.6.1.85), encoded by 1116123.3.2204_22.peg or 1116123.3.3931_21.peg. MetaNetX MNXR30623.
- 4-amino-4-deoxychorismate -> 4-Aminobenzoate + H+ + Pyruvate in the cytosol. 4-aminobenzoate synthase (EC 4.1.3.38), encoded by 1116123.3.1420.peg. MetaNetX MNXR467.
- 2-Amino-4-hydroxy-6-hydroxymethyl-7,8-dihydropteridine + 4-Aminobenzoate -> Dihydropteroate + H2O in the cytosol. dihydropteroate synthase (EC 2.5.1.15), encoded by (EC2726950_RS19140 or WP_001582083.1) or WP_000445231.1. MetaNetX MNXR1587.
- ATP + Dihydropteroate + L-glutamate -> ADP + 7,8-Dihydrofolate + H+ + phosphate in the cytosol. dihydrofolate synthase (EC 6.3.2.12), encoded by 1116123.3.2804_11_19.peg. MetaNetX MNXR32670.
- 7,8-Dihydrofolate + NADP+ <-> Folate + NADPH in the cytosol. dihydrofolate reductase (EC 1.5.1.3), encoded by EC2726950_RS10135 or (EC2726950_RS01705 or EC2726950_RS01500 or WP_000624375.1). MetaNetX MNXR2269.
- 7,8-Dihydrofolate + H+ + NADPH <-> NADP+ + 5,6,7,8-Tetrahydrofolate in the cytosol. Dihydrofolate Reductase (EC 1.5.1.3), encoded by 1116123.3.261_12.peg or 1116123.3.297_12.peg. Rhea 15012; KEGG R00939; MetaNetX MNXR97401.
- 5-formyltetrahydrofolate(2-) + L-glutamate <-> H+ + N-Formyl-L-glutamate + 5,6,7,8-Tetrahydrofolate in the cytosol. 5-Formyltetrahydrofolate:L-glutamate N-formiminotransferase, encoded by EC2726950_RS19695 or WP_000004473.1.
- ATP + L-glutamate + 5,6,7,8-Tetrahydrofolate -> ADP + H+ + phosphate + Tetrahydrofolyl-[Glu](2) in the cytosol. TetrahydrofolateL-glutamate gamma-ligase (ADP-forming) (EC 6.3.2.17), encoded by 1116123.3.2804_11_19.peg. MetaNetX MNXR82872.
- 5-Formiminotetrahydrofolate + L-glutamate <-> N-Formimidoyl-L-glutamate + H+ + 5,6,7,8-Tetrahydrofolate in the cytosol. Glutamate formiminotransferase (EC 2.1.2.5) @ Glutamate formyltransferase, encoded by EC2726950_RS19695 or WP_000004473.1. MetaNetX MNXR32839.
- Glycine + NAD+ + 5,6,7,8-Tetrahydrofolate -> CO2 + 5,10-Methylenetetrahydrofolate + NADH + Ammonium in the cytosol. Glycine Cleavage System (EC 2.1.2.10), encoded by WP_001028612.1 or EC2726950_RS15235. MetaNetX MNXR83036.
- 5-Methyltetrahydrofolate + NADP+ <-> 2 H+ + 5,10-Methylenetetrahydrofolate + NADPH in the cytosol. methylenetetrahydrofolate reductase NADPH2 (EC 1.5.1.20), encoded by WP_000007523.1 or EC2726950_RS23095. MetaNetX MNXR3645.
- 5,10-Methylenetetrahydrofolate + NADP+ <-> 5,10-Methenyltetrahydrofolate + NADPH in the cytosol. Methylenetetrahydrofolate Dehydrogenase (NADP) (EC 1.5.1.5), encoded by EC2726950_RS04385 and EC2726950_RS04385. Rhea 22815; KEGG R01220; MetaNetX MNXR101749.
- 5-formyltetrahydrofolate(2-) + H+ <-> H2O + 5,10-Methenyltetrahydrofolate in the cytosol. aminomethyltransferase, encoded by EC2726950_RS15235 or WP_001028612.1. MetaNetX MNXR2272.
- H2O + 5,10-Methenyltetrahydrofolate <-> 10-Formyltetrahydrofolate + H+ in the cytosol. Methenyltetrahydrofolate Cyclohydrolase (EC 3.5.4.9), encoded by EC2726950_RS04385 and EC2726950_RS04385. Rhea 23703; KEGG R01655; MetaNetX MNXR101748.
- 10-Formyltetrahydrofolate + ATP + 4 L-glutamate -> 10-formyltetrahydrofolate-[Glu](5) + ADP + 3 H2O + H+ + phosphate in the cytosol. Folylpolyglutamate Synthetase (10Fthf) (EC 6.3.2.17), encoded by EC2726950_RS14395 and EC2726950_RS14395. MetaNetX MNXR81305.
- 10-Formyltetrahydrofolate + H2O -> Formate + H+ + 5,6,7,8-Tetrahydrofolate in the cytosol. formyltetrahydrofolate deformylase (EC 3.5.1.10), encoded by EC2726950_RS08215 or WP_000555857.1. MetaNetX MNXR2317.
- N2-Formyl-N1-(5-phospho-D-ribosyl)glycinamide + 2 H+ + 5,6,7,8-Tetrahydrofolate <-> N1-(5-Phospho-D-ribosyl)glycinamide + H2O + 5,10-Methenyltetrahydrofolate in the cytosol. rxn03005, encoded by WP_001028612.1 or EC2726950_RS15235.
- 2-Amino-4-hydroxy-6-hydroxymethyl-7,8-dihydropteridine diphosphate + 4-Aminobenzoate -> Dihydropteroate + Diphosphate in the cytosol. dihydropteroate synthase (EC 2.5.1.15), encoded by 1116123.3.3751.peg. MetaNetX MNXR69004.
- 7,8-dihydroneopterin 3-triphosphate(4-) + 3 H2O -> Dihydroneopterin + 2 H+ + 3 phosphate in the cytosol. alkaline phosphatase (Dihydroneopterin) (EC 3.1.3.1), encoded by WP_000814403.1 or EC2726950_RS03645. MetaNetX MNXR603.
- Dihydroneopterin -> 2-Amino-4-hydroxy-6-hydroxymethyl-7,8-dihydropteridine + glycolaldehyde in the cytosol. dihydroneopterin aldolase (EC 4.1.2.25), encoded by 1116123.3.3622_7.peg. MetaNetX MNXR1567.
- 2-Amino-4-hydroxy-6-hydroxymethyl-7,8-dihydropteridine + ATP -> 2-Amino-4-hydroxy-6-hydroxymethyl-7,8-dihydropteridine diphosphate + AMP + H+ in the cytosol. 2-amino-4-hydroxy-6-hydroxymethyldihydropteridine diphosphokinase (EC 2.7.6.3), encoded by 1116123.3.394.peg. MetaNetX MNXR55638.
- meso-2,6-Diaminoheptanedioate + H2O + NADP+ <-> H+ + L-2-Amino-6-oxopimelate + NADPH + Ammonium in the cytosol. Meso-diaminopimelate D-dehydrogenase (EC 1.4.1.16), encoded by 1116123.3.3323.peg. MetaNetX MNXR93769.
- 7,8-dihydroneopterin 3-triphosphate(4-) + H2O -> Dihydroneopterin monophosphate + H+ + Diphosphate in the cytosol. Dihydroneopterin triphosphate pyrophosphatase (EC 3.6.1.-), no gene assigned. MetaNetX MNXR1717.
- Dihydroneopterin monophosphate + H2O -> Dihydroneopterin + phosphate in the cytosol. Dihydroneopterin monophosphate dephosphorylase (EC 3.6.1.-), no gene assigned. MetaNetX MNXR1716.
- 5-formyltetrahydrofolate(2-) + ATP -> ADP + 5,10-Methenyltetrahydrofolate + phosphate in the cytosol. 5-Formethyltetrahydrofolate Cyclo-Ligase (EC 6.3.3.2), encoded by EC2726950_RS17375 or WP_001392616.1. Rhea 10491; KEGG R02301; MetaNetX MNXR99668.
- GTP + H2O -> Formamidopyrimidine nucleoside triphosphate in the cytosol. GTP 7, 8-8, 9-Dihydrolase (EC 3.5.4.16), encoded by EC2726950_RS13545 or (EC2726950_RS21730 or WP_001065718.1). MetaNetX MNXR2834.
- Formamidopyrimidine nucleoside triphosphate + H2O -> 2,5-Diaminopyrimidine nucleoside triphosphate + Formate + H+ in the cytosol. Formamidopyrimidine Nucleoside Triphosphate 7, 8-8, 9-Dihydrolase (EC 3.5.4.16), encoded by EC2726950_RS13545 or (EC2726950_RS21730 or WP_001065718.1). MetaNetX MNXR85297.
- 2,5-Diaminopyrimidine nucleoside triphosphate -> 2,5-Diamino-6-(5-triphosphoryl-3,4-trihydroxy-2-oxopentyl)- amino-4-oxopyrimidine in the cytosol. GTP 7, 8-8, 9-Dihydrolase (EC 3.5.4.16), encoded by EC2726950_RS13545 or (EC2726950_RS21730 or WP_001065718.1). MetaNetX MNXR74388.
- 7,8-dihydroneopterin 3-triphosphate(4-) + H2O -> 2,5-Diamino-6-(5-triphosphoryl-3,4-trihydroxy-2-oxopentyl)- amino-4-oxopyrimidine in the cytosol. 2-Amino-4-Hydroxy-6- (Erythro-1, 2, 3-Trihydroxypropyl) Dihydropteridine Triphosphate 7, 8-8, 9-Dihydrolase (EC 3.5.4.16), encoded by EC2726950_RS13545 or (WP_001065718.1 or EC2726950_RS21730). MetaNetX MNXR74304.

Genes: EC2726950_RS19695, WP_000004473.1, 1116123.3.1420.peg, 1116123.3.2204_22.peg, 1116123.3.3931_21.peg, WP_000814403.1, EC2726950_RS03645, 1116123.3.3323.peg, EC2726950_RS10135, EC2726950_RS01705, EC2726950_RS01500, WP_000624375.1, 1116123.3.261_12.peg, 1116123.3.297_12.peg, 1116123.3.2804_11_19.peg, 1116123.3.3622_7.peg, EC2726950_RS19140, WP_001582083.1, WP_000445231.1, 1116123.3.3751.peg, EC2726950_RS15235, WP_001028612.1, EC2726950_RS14395, EC2726950_RS17375, WP_001392616.1, EC2726950_RS08215, WP_000555857.1, 1116123.3.394.peg, WP_000007523.1, EC2726950_RS23095, EC2726950_RS04385, EC2726950_RS13545, EC2726950_RS21730, WP_001065718.1

Subsystem: Folate metabolism